One subsystem of AGORA2 Providencia alcalifaciens RIMD 1656011, a genome-scale metabolic model of Providencia alcalifaciens RIMD 1656011, version 2.01: 4 reactions and 3 genes.
Reactions are grouped by the subsystem they have in other AGORA2 strains.

- Dimethylallyl diphosphate + Isopentenyl diphosphate → Geranyl diphosphate + Diphosphate in the cytoplasm. Dimethylallyltranstransferase (EC 2.5.1.1), encoded by HMPREF1565_RS08670.
- Geranyl diphosphate + Isopentenyl diphosphate → Farnesyl diphosphate + Diphosphate in the cytoplasm. Geranyltranstransferase (EC 2.5.1.10), encoded by HMPREF1565_RS08670.
- Farnesyl diphosphate + Isopentenyl diphosphate → Diphosphate + trans,trans,cis-Geranylgeranyl diphosphate in the cytoplasm. Farnesyltranstransferase (Trans, Trans, Cis-Geranylgeranyl Diphosphate-Generating) (EC 2.5.1.-), encoded by HMPREF1565_RS15795.
- Farnesyl diphosphate + 5 Isopentenyl diphosphate → all-trans-Octaprenyl diphosphate + 5 Diphosphate in the cytoplasm. Octaprenyl pyrophosphate synthase (EC 2.5.1.90), encoded by HMPREF1565_RS17975.

Subsystem: Cholesterol metabolism